Lysine metabolism in Cutibacterium acnes TypeIA2 P acn31
Subsystem of AGORA2 Cutibacterium acnes TypeIA2 P acn31, a genome-scale metabolic model of Cutibacterium acnes TypeIA2 P acn31, version 2.01. It holds 13 reactions and 15 genes.

1. Lysine biosynthesis AAA pathway 2/AcetylCoA to Lysine
   N2-Acetyl-L-aminoadipyl-delta-phosphate + Nicotinamide adenine dinucleotide phosphate - reduced -> N2-Acetyl-L-aminoadipate semialdehyde + Nicotinamide adenine dinucleotide phosphate + hydrogenphosphate  (cytosol)
   Genes: TIA2EST36_RS01610 or WP_002517116.1

2. N2-(D-1-carboxylethyl)-L-lysine:NADP+ oxidoreductase (L-lysine-forming)
   Water + Lysopine + Nicotinamide adenine dinucleotide phosphate <-> proton + L-lysine + Nicotinamide adenine dinucleotide phosphate - reduced + Pyruvate  (cytosol)
   Genes: TIA2EST36_RS01615 or WP_002517422.1

3. 4-hydroxy-tetrahydrodipicolinate synthase
   L-Aspartate 4-semialdehyde + Pyruvate <-> 4-hydroxy-tetrahydrodipicolinate + Water + proton  (cytosol)
   Genes: 1114969.3.681.peg

4. 4-hydroxy-tetrahydrodipicolinate reductase
   4-hydroxy-tetrahydrodipicolinate + proton + Nicotinamide adenine dinucleotide - reduced <-> Water + Nicotinamide adenine dinucleotide + 2,3,4,5-Tetrahydrodipicolinate  (cytosol)
   Genes: 1114969.3.1544.peg

5. L,L-diaminopimelate aminotransferase, EC 2.6.1.83
   LL-2,6-Diaminoheptanedioate + 2-Oxoglutarate <-> L-glutamate + Water + proton + 2,3,4,5-Tetrahydrodipicolinate  (cytosol)
   Genes: 1114969.3.149.peg

6. succinyldiaminopimelate transaminase, EC 2.6.1.17
   2-Oxoglutarate + N-Succinyl-LL-2,6-diaminoheptanedioate <-> L-glutamate + N-Succinyl-2-L-amino-6-oxoheptanedioate  (cytosol)
   Genes: 1114969.3.667_10.peg

7. 2,3,4,5-Tetrahydrodipicolinate:NAD+ oxidoreductase
   Nicotinamide adenine dinucleotide + 2,3,4,5-Tetrahydrodipicolinate <-> 2,3-Dihydrodipicolinate + proton + Nicotinamide adenine dinucleotide - reduced  (cytosol)
   Genes: WP_002518511.1

8. dihydrodipicolinate reductase (NADPH), EC 1.3.1.26
   2,3-Dihydrodipicolinate + proton + Nicotinamide adenine dinucleotide phosphate - reduced -> Nicotinamide adenine dinucleotide phosphate + 2,3,4,5-Tetrahydrodipicolinate  (cytosol)
   Genes: WP_002518511.1

9. tetrahydrodipicolinate succinylase, EC 2.3.1.117
   Water + Succinyl-CoA + 2,3,4,5-Tetrahydrodipicolinate -> Coenzyme A + N-Succinyl-2-L-amino-6-oxoheptanedioate  (cytosol)
   Genes: 1114969.3.669.peg

10. N-acetyl-L,L-diaminopimelate deacetylase, EC 3.5.1.47
   Water + N6-Acetyl-LL-2,6-diaminoheptanedioate <-> LL-2,6-Diaminoheptanedioate + Acetate  (cytosol)
   Genes: 1114969.3.1059_17.peg

11. diaminopimelate epimerase, EC 5.1.1.7
   LL-2,6-Diaminoheptanedioate <-> meso-2,6-Diaminoheptanedioate  (cytosol)
   Genes: TIA2EST36_RS05045 or WP_002524993.1

12. diaminopimelate decarboxylase, EC 4.1.1.20
   meso-2,6-Diaminoheptanedioate + proton -> Carbon dioxide + L-lysine  (cytosol)
   Genes: 1114969.3.625_21.peg

13. succinyl-diaminopimelate desuccinylase, EC 3.5.1.18
   Water + N-Succinyl-LL-2,6-diaminoheptanedioate -> LL-2,6-Diaminoheptanedioate + Succinate  (cytosol)
   Genes: 1114969.3.675.peg

Genes: 1114969.3.149.peg, 1114969.3.1544.peg, 1114969.3.681.peg, TIA2EST36_RS01610, WP_002517116.1, TIA2EST36_RS01615, WP_002517422.1, 1114969.3.1059_17.peg, 1114969.3.625_21.peg, TIA2EST36_RS05045, WP_002524993.1, WP_002518511.1, 1114969.3.675.peg, 1114969.3.667_10.peg, 1114969.3.669.peg